Ubiquinone and other terpenoid-quinone biosynthesis in Acinetobacter baumannii (strain 1656-2)
Subsystem of Path2Models BMID000000141895, a genome-scale metabolic model of Acinetobacter baumannii (strain 1656-2). It holds 22 reactions and 13 genes.
The model assigns no subsystems; reactions are grouped by the KEGG pathway of their KEGG reaction, so a group may be only a fragment of its pathway. Arrows are two-way because the pipeline did not curate directions.

- H(+) + 2-methoxy-6-(all-trans-octaprenyl)phenol + S-adenosyl-L-homocysteine <-> S-adenosyl-L-methionine + 3-(all-trans-octaprenyl)benzene-1,2-diol in the intracellular. S-adenosyl-L-methionine:3-(all-trans-octaprenyl)benzene-1,2-diol 2-O-methyltransferase (EC 2.1.1.222, 2.1.1.64), encoded by ABK1_0067.
- 3-(all-trans-octaprenyl)benzene-1,2-diol + H2O + NADP(+) <-> H(+) + 2-octaprenylphenol + dioxygen + NADPH in the intracellular. R04987 (EC 1.14.13.-), encoded by ABK1_0389.
- H2O + NADP(+) + 2-Polyprenyl-6-hydroxyphenol <-> H(+) + dioxygen + 2-Polyprenylphenol + NADPH in the intracellular. 2-polyprenylphenol,NADPH:oxygen oxidoreductase (6-hydroxylating), encoded by ABK1_0389.
- CO(2) + homogentisate <-> 3-(4-hydroxyphenyl)pyruvate + dioxygen in the intracellular. 4-Hydroxyphenylpyruvate:oxygen oxidoreductase (hydroxylating,decarboxylating) (EC 1.13.11.27), encoded by ABK1_3667.
- 2-oxoglutarate + L-tyrosine zwitterion <-> 3-(4-hydroxyphenyl)pyruvate + L-glutamate in the intracellular. L-tyrosine:2-oxoglutarate aminotransferase (EC 2.6.1.1, 2.6.1.5, 2.6.1.57, 2.6.1.9), encoded by ABK1_2840 or ABK1_0670 or ABK1_0109.
- H2O + NADP(+) + 2-Polyprenyl-3-methyl-5-hydroxy-6-methoxy-1,4-benzoquinone <-> H(+) + dioxygen + NADPH + 2-Polyprenyl-3-methyl-6-methoxy-1,4-benzoquinone in the intracellular. R08775 (EC 1.14.13.-), encoded by ABK1_1405.
- S-adenosyl-L-homocysteine + 2-Polyprenyl-3-methyl-6-methoxy-1,4-benzoquinone <-> S-adenosyl-L-methionine + 2-Polyprenyl-6-methoxy-1,4-benzoquinone in the intracellular. R08774 (EC 2.1.1.201), encoded by ABK1_0391.
- H2O + 2-Polyprenyl-6-methoxy-1,4-benzoquinone <-> dioxygen + 2-Polyprenyl-6-methoxyphenol in the intracellular. R08773 (EC 1.14.13.-), encoded by ABK1_1099.
- H(+) + S-adenosyl-L-homocysteine + 2-Polyprenyl-6-methoxyphenol <-> S-adenosyl-L-methionine + 2-Polyprenyl-6-hydroxyphenol in the intracellular. S-adenosyl-L-methionine:3-polyprenylcatechol 1-O-methyltransferase (EC 2.1.1.222), encoded by ABK1_0067.
- S-adenosyl-L-homocysteine + Ubiquinone <-> S-adenosyl-L-methionine + 2-Polyprenyl-3-methyl-5-hydroxy-6-methoxy-1,4-benzoquinone in the intracellular. R08781 (EC 2.1.1.114, 2.1.1.64), encoded by ABK1_0067.
- H(+) + S-adenosyl-L-homocysteine + Ubiquinone-8 <-> S-adenosyl-L-methionine + 5-hydroxy-6-methoxy-3-methyl-2-octaprenyl-1,4-benzoquinone in the intracellular. R05614 (EC 2.1.1.64), encoded by ABK1_0067.
- H(+) + Phylloquinone + S-adenosyl-L-homocysteine <-> S-adenosyl-L-methionine + demethylphylloquinone in the intracellular. R06859 (EC 2.1.1.163), encoded by ABK1_0391.
- H(+) + S-adenosyl-L-homocysteine + Menaquinone <-> S-adenosyl-L-methionine + 2-Demethylmenaquinone in the intracellular. S-adenosyl-L-methione:demethylmenaquinone methyltransferase (EC 2.1.1.163), encoded by ABK1_0391.
- H(+) + S-adenosyl-L-homocysteine + 2-Octaprenyl-3-methyl-6-methoxy-1,4-benzoquinone <-> S-adenosyl-L-methionine + 6-methoxy-2-octaprenyl-1,4-benzoquinone in the intracellular. methyltransferase (EC 2.1.1.163, 2.1.1.201), encoded by ABK1_0391.
- 2-methoxy-6-(all-trans-octaprenyl)phenol + dioxygen + NADPH <-> 6-methoxy-2-octaprenyl-1,4-benzoquinone + H2O + NADP(+) in the intracellular. R04989 (EC 1.14.13.-), encoded by ABK1_1099.
- H(+) + H2O + NADP(+) + 2-Hexaprenyl-3-methyl-5-hydroxy-6-methoxy-1,4-benzoquinone <-> H(+) + dioxygen + NADPH + 2-Hexaprenyl-3-methyl-6-methoxy-1,4-benzoquinone in the intracellular. R04984 (EC 1.14.13.-), encoded by ABK1_1405.
- H(+) + NADH(2-) + Menaquinone <-> NAD(+) + Menaquinol in the intracellular. NADH:menaquinone oxidoreductase (EC 1.6.5.2), encoded by ABK1_3074.
- H(+) + NADH(2-) + Phylloquinone <-> phyllohydroquinone + NAD(+) in the intracellular. NADH:phylloquinone oxidoreductase (EC 1.6.5.2), encoded by ABK1_3074.
- 4-hydroxybenzoate + pyruvate <-> chorismate(2-) in the intracellular. chorismate pyruvate-lyase (4-hydroxybenzoate-forming) (EC 4.1.3.40), encoded by ABK1_1575.
- chorismate(2-) <-> isochorismate(2-) in the intracellular. chorismate hydroxymutase (EC 5.4.4.2, 5.4.99.6), encoded by ABK1_2688.
- H(+) + diphosphate(3-) + 4-Hydroxy-3-polyprenylbenzoate <-> 4-hydroxybenzoate + all-trans-Polyprenyl diphosphate in the intracellular. Polyisopentenylpyrolinate:4-hydroxybenzoate nonaprenyltransferase (EC 2.5.1.-, 2.5.1.39), encoded by ABK1_1576.
- 4-hydroxybenzoate + all-trans-Octaprenyl diphosphate <-> diphosphate(3-) + 4-hydroxy-3-octaprenylbenzoate in the intracellular. all-trans-octaprenyl-diphosphate:4-hydroxybenzoate 3-octaprenyltransferase (EC 2.5.1.-, 2.5.1.39), encoded by ABK1_1576.

Genes: ABK1_0067, ABK1_0389, ABK1_1575, ABK1_2688, ABK1_3667, ABK1_1576, ABK1_0391, ABK1_1405, ABK1_1099, ABK1_3074, ABK1_2840, ABK1_0670, ABK1_0109